Lysine metabolism in Myroides odoratimimus CIP 101113
Subsystem of AGORA2 Myroides odoratimimus CIP 101113, a genome-scale metabolic model of Myroides odoratimimus CIP 101113, version 2.01. It holds 6 reactions and 5 genes.
Reactions are grouped by the subsystem they have in other AGORA2 strains.

1. diaminopimelate epimerase, EC 5.1.1.7
   LL-2,6-Diaminoheptanedioate <=> meso-2,6-Diaminoheptanedioate  (cytoplasm)
   Genes: HMPREF9715_RS05920

2. diaminopimelate decarboxylase, EC 4.1.1.20
   meso-2,6-Diaminoheptanedioate + proton => Carbon dioxide + L-lysine  (cytoplasm)
   Genes: HMPREF9715_RS04275

3. L-2-Amino-6-oxopimelate conversion to 2,3,4,5-Tetrahydrodipicolinate (spontaneous)
   L-2-Amino-6-oxopimelate => Water + proton + 2,3,4,5-Tetrahydrodipicolinate  (cytoplasm)

4. tetrahydrodipicolinate succinylase, EC 2.3.1.117
   Water + Succinyl-CoA + 2,3,4,5-Tetrahydrodipicolinate => Coenzyme A + N-Succinyl-2-L-amino-6-oxoheptanedioate  (cytoplasm)
   Genes: HMPREF9715_RS14065

5. Saccharopine dehydrogenase NADP L glutamate forming
   Water + Nicotinamide adenine dinucleotide phosphate + L-saccharopinate(1-) <=> L-allysine + L-glutamate + proton + Nicotinamide adenine dinucleotide phosphate - reduced  (cytoplasm)
   Genes: HMPREF9715_RS16945

6. N6-(L-1,3-Dicarboxypropyl)-L-lysine:NAD+ oxidoreductase
   Water + Nicotinamide adenine dinucleotide + L-saccharopinate(1-) <=> L-allysine + L-glutamate + proton + Nicotinamide adenine dinucleotide - reduced  (cytoplasm)
   Genes: HMPREF9715_RS09835

Genes: HMPREF9715_RS04275, HMPREF9715_RS05920, HMPREF9715_RS16945, HMPREF9715_RS09835, HMPREF9715_RS14065